Pantothenate and CoA biosynthesis in Anabaena cylindrica PCC 7122
Subsystem of KBase model GCF_000317695.1, a genome-scale metabolic model of Anabaena cylindrica PCC 7122. It holds 11 reactions and 9 genes.
The model file names no subsystems; reactions are grouped by the subsystem or pathway that their identifiers have in BiGG, VMH, KEGG or MetaCyc, so a group may be only a fragment of its pathway.

reaction | equation | compartment | EC | gene rule | PMID
rxn12510_c0: ATP:pantothenate 4'-phosphotransferase | ATP + PAN <=> ADP + H+ + 4-phosphopantothenate | cytosol | 2.7.1.33 | ANACY_RS13060 | -
rxn09177_c0: (R)-4'-Phosphopantothenate:L-cysteine ligase | CTP + L-Cysteine + 4-phosphopantothenate => PPi + CMP + 2 H+ + (R)-4'-Phosphopantothenoyl-L-cysteine | cytosol | 6.3.2.5 | ANACY_RS01780 | -
rxn02341_c0: N-[(R)-4'-Phosphopantothenoyl]-L-cysteine carboxy-lyase | H+ + (R)-4'-Phosphopantothenoyl-L-cysteine => CO2 + Phosphopantetheine | cytosol | 4.1.1.36 | ANACY_RS01780 | -
rxn02175_c0: ATP:pantetheine-4'-phosphate adenylyltransferase | ATP + Phosphopantetheine <=> PPi + Dephospho-CoA | cytosol | 2.7.7.3 | ANACY_RS07705 | -
rxn00100_c0: ATP:dephospho-CoA 3'-phosphotransferase | ATP + Dephospho-CoA => ADP + CoA + H+ | cytosol | 2.7.1.24 | ANACY_RS26075 | -
rxn12512_c0: (R)-4'-Phosphopantothenate:L-cysteine ligase | ATP + L-Cysteine + 4-phosphopantothenate => PPi + AMP + 2 H+ + (R)-4'-Phosphopantothenoyl-L-cysteine | cytosol | 6.3.2.5, 6.3.2.51 | ANACY_RS01780 | -
rxn01790_c0: (R)-Pantoate:NADP+ 2-oxidoreductase | NADP + Pantoate <=> NADPH + H+ + 2-Dehydropantoate | cytosol | 1.1.1.169 | ANACY_RS10220 or (ANACY_RS11230 and ANACY_RS27645) | -
rxn00912_c0: 5,10-Methylenetetrahydrofolate:3-methyl-2-oxobutanoate hydroxymethyltransferase | H2O + 3-Methyl-2-oxobutanoate + 5-10-Methylenetetrahydrofolate <=> Tetrahydrofolate + 2-Dehydropantoate | cytosol | 2.1.2.11 | ANACY_RS00140 | -
rxn02186_c0: 2,3-Dihydroxy-3-methylbutanoate:NADP+ oxidoreductase (isomerizing) | NADPH + H+ + ALCTT <=> NADP + 2,3-Dihydroxy-isovalerate | cytosol | 1.1.1.86 | ANACY_RS10220 | -
rxn00898_c0: 2,3-Dihydroxy-3-methylbutanoate hydro-lyase | 2,3-Dihydroxy-isovalerate => H2O + 3-Methyl-2-oxobutanoate | cytosol | 4.2.1.9 | ANACY_RS25905 | -
rxn06023_c0: CoA:apo-[acyl-carrier-protein] pantetheinephosphotransferase | CoA + apo-ACP => Adenosine 3-5-bisphosphate + ACP | cytosol | 2.7.8.-, 2.7.8.7 | - | -

Genes: ANACY_RS01780, ANACY_RS25905, ANACY_RS26075, ANACY_RS07705, ANACY_RS13060, ANACY_RS10220, ANACY_RS11230, ANACY_RS27645, ANACY_RS00140